EColiCore2 (ECC2) (klamt-lab/CommModelPy): Transport (part 3 of 9)
Organism: an organism or community that the file does not name
1269 reactions.
The model file names no subsystems; reactions are grouped by the subsystem or pathway that their identifiers have in BiGG, VMH, KEGG or MetaCyc, so a group may be only a fragment of its pathway.

284. Exchange for 2ohph_c_ecoli1 from single species ecoli1 to exchange compartment (EXCHG_ecoli1_2ohph_c_to_2ohph)
   2-Octaprenyl-6-hydroxyphenol [internal_Species] => Exchange compartment metabolite 2ohph [exchange] Closed in the default model.

285. Exchange for ddca_c_ecoli1 from single species ecoli1 to exchange compartment (EXCHG_ecoli1_ddca_c_to_ddca)
   Dodecanoate(n-C12:0) [internal_Species] => Exchange compartment metabolite ddca [exchange] Closed in the default model.

286. Exchange for ca2_p_ecoli1 from single species ecoli1 to exchange compartment (EXCHG_ecoli1_ca2_p_to_ca2)
   Calcium [internal_Species] => Exchange compartment metabolite ca2 [exchange] Closed in the default model.

287. Exchange for pydx5p_c_ecoli1 from single species ecoli1 to exchange compartment (EXCHG_ecoli1_pydx5p_c_to_pydx5p)
   Pyridoxal5#-phosphate [internal_Species] => Exchange compartment metabolite pydx5p [exchange] Closed in the default model.

288. Exchange for hx2coa_c_ecoli1 from single species ecoli1 to exchange compartment (EXCHG_ecoli1_hx2coa_c_to_hx2coa)
   trans-Hex-2-enoyl-CoA [internal_Species] => Exchange compartment metabolite hx2coa [exchange] Closed in the default model.

289. Exchange for trnaglu_c_ecoli1 from single species ecoli1 to exchange compartment (EXCHG_ecoli1_trnaglu_c_to_trnaglu)
   tRNA(Glu) [internal_Species] => Exchange compartment metabolite trnaglu [exchange] Closed in the default model.

290. Exchange for 6pgl_c_ecoli1 from single species ecoli1 to exchange compartment (EXCHG_ecoli1_6pgl_c_to_6pgl)
   6-phospho-D-glucono-1,5-lactone [internal_Species] => Exchange compartment metabolite 6pgl [exchange] Closed in the default model.

291. Exchange for aicar_c_ecoli1 from single species ecoli1 to exchange compartment (EXCHG_ecoli1_aicar_c_to_aicar)
   5-Amino-1-(5-Phospho-D-ribosyl)imidazole-4-carboxamide [internal_Species] => Exchange compartment metabolite aicar [exchange] Closed in the default model.

292. Exchange for met__L_c_ecoli1 from single species ecoli1 to exchange compartment (EXCHG_ecoli1_met__L_c_to_met__L)
   L-Methionine [internal_Species] => Exchange compartment metabolite met__L [exchange] Closed in the default model.

293. Exchange for malcoame_c_ecoli1 from single species ecoli1 to exchange compartment (EXCHG_ecoli1_malcoame_c_to_malcoame)
   malonyl-CoAmethylester [internal_Species] => Exchange compartment metabolite malcoame [exchange] Closed in the default model.

294. Exchange for forBIO_c_ecoli1 from single species ecoli1 to exchange compartment (EXCHG_ecoli1_forBIO_c_to_forBIO)
   forBIO c [internal_Species] => Exchange compartment metabolite forBIO [exchange] Closed in the default model.

295. Exchange for ru5p__D_c_ecoli1 from single species ecoli1 to exchange compartment (EXCHG_ecoli1_ru5p__D_c_to_ru5p__D)
   D-Ribulose5-phosphate [internal_Species] => Exchange compartment metabolite ru5p__D [exchange] Closed in the default model.

296. Exchange for gln__L_c_ecoli1 from single species ecoli1 to exchange compartment (EXCHG_ecoli1_gln__L_c_to_gln__L)
   L-Glutamine [internal_Species] => Exchange compartment metabolite gln__L [exchange] Closed in the default model.

297. Exchange for glyclt_c_ecoli1 from single species ecoli1 to exchange compartment (EXCHG_ecoli1_glyclt_c_to_glyclt)
   Glycolate [internal_Species] => Exchange compartment metabolite glyclt [exchange] Closed in the default model.

298. Exchange for uama_c_ecoli1 from single species ecoli1 to exchange compartment (EXCHG_ecoli1_uama_c_to_uama)
   UDP-N-acetylmuramoyl-L-alanine [internal_Species] => Exchange compartment metabolite uama [exchange] Closed in the default model.

299. Exchange for dtmp_c_ecoli1 from single species ecoli1 to exchange compartment (EXCHG_ecoli1_dtmp_c_to_dtmp)
   dTMP [internal_Species] => Exchange compartment metabolite dtmp [exchange] Closed in the default model.

300. Exchange for leu__L_c_ecoli1 from single species ecoli1 to exchange compartment (EXCHG_ecoli1_leu__L_c_to_leu__L)
   L-Leucine [internal_Species] => Exchange compartment metabolite leu__L [exchange] Closed in the default model.

301. Exchange for 4c2me_c_ecoli1 from single species ecoli1 to exchange compartment (EXCHG_ecoli1_4c2me_c_to_4c2me)
   4-(cytidine5#-diphospho)-2-C-methyl-D-erythritol [internal_Species] => Exchange compartment metabolite 4c2me [exchange] Closed in the default model.

302. Exchange for cu2_p_ecoli1 from single species ecoli1 to exchange compartment (EXCHG_ecoli1_cu2_p_to_cu2)
   Exchange compartment metabolite cu2 [exchange] => Cu2+ [internal_Species]

303. Exchange for cbasp_c_ecoli1 from single species ecoli1 to exchange compartment (EXCHG_ecoli1_cbasp_c_to_cbasp)
   N-Carbamoyl-L-aspartate [internal_Species] => Exchange compartment metabolite cbasp [exchange] Closed in the default model.

304. Exchange for pa160_c_ecoli1 from single species ecoli1 to exchange compartment (EXCHG_ecoli1_pa160_c_to_pa160)
   1,2-dihexadecanoyl-sn-glycerol3-phosphate [internal_Species] => Exchange compartment metabolite pa160 [exchange] Closed in the default model.

305. Exchange for hgmeACP_c_ecoli1 from single species ecoli1 to exchange compartment (EXCHG_ecoli1_hgmeACP_c_to_hgmeACP)
   3-Hydroxyglutaryl-[acyl-carrierprotein]methylester [internal_Species] => Exchange compartment metabolite hgmeACP [exchange] Closed in the default model.

306. Exchange for 3php_c_ecoli1 from single species ecoli1 to exchange compartment (EXCHG_ecoli1_3php_c_to_3php)
   3-Phosphohydroxypyruvate [internal_Species] => Exchange compartment metabolite 3php [exchange] Closed in the default model.

307. Exchange for acg5p_c_ecoli1 from single species ecoli1 to exchange compartment (EXCHG_ecoli1_acg5p_c_to_acg5p)
   N-Acetyl-L-glutamyl5-phosphate [internal_Species] => Exchange compartment metabolite acg5p [exchange] Closed in the default model.

308. Exchange for amp_c_ecoli1 from single species ecoli1 to exchange compartment (EXCHG_ecoli1_amp_c_to_amp)
   AMP [internal_Species] => Exchange compartment metabolite amp [exchange] Closed in the default model.

309. Exchange for bmocogdp_c_ecoli1 from single species ecoli1 to exchange compartment (EXCHG_ecoli1_bmocogdp_c_to_bmocogdp)
   bis-molybdopteringuaninedinucleotide [internal_Species] => Exchange compartment metabolite bmocogdp [exchange] Closed in the default model.

310. Exchange for bmoco_c_ecoli1 from single species ecoli1 to exchange compartment (EXCHG_ecoli1_bmoco_c_to_bmoco)
   bis-molybdenumcofactor [internal_Species] => Exchange compartment metabolite bmoco [exchange] Closed in the default model.

311. Exchange for ura_c_ecoli1 from single species ecoli1 to exchange compartment (EXCHG_ecoli1_ura_c_to_ura)
   Uracil [internal_Species] => Exchange compartment metabolite ura [exchange] Closed in the default model.

312. Exchange for 2h3oppan_c_ecoli1 from single species ecoli1 to exchange compartment (EXCHG_ecoli1_2h3oppan_c_to_2h3oppan)
   2-Hydroxy-3-oxopropanoate [internal_Species] => Exchange compartment metabolite 2h3oppan [exchange] Closed in the default model.

313. Exchange for datp_c_ecoli1 from single species ecoli1 to exchange compartment (EXCHG_ecoli1_datp_c_to_datp)
   dATP [internal_Species] => Exchange compartment metabolite datp [exchange] Closed in the default model.

314. Exchange for phom_c_ecoli1 from single species ecoli1 to exchange compartment (EXCHG_ecoli1_phom_c_to_phom)
   O-Phospho-L-homoserine [internal_Species] => Exchange compartment metabolite phom [exchange] Closed in the default model.

315. Exchange for q8_c_ecoli1 from single species ecoli1 to exchange compartment (EXCHG_ecoli1_q8_c_to_q8)
   Ubiquinone-8 [internal_Species] => Exchange compartment metabolite q8 [exchange] Closed in the default model.

316. Exchange for octdp_c_ecoli1 from single species ecoli1 to exchange compartment (EXCHG_ecoli1_octdp_c_to_octdp)
   all-trans-Octaprenyldiphosphate [internal_Species] => Exchange compartment metabolite octdp [exchange] Closed in the default model.

317. Exchange for ugmd_c_ecoli1 from single species ecoli1 to exchange compartment (EXCHG_ecoli1_ugmd_c_to_ugmd)
   UDP-N-acetylmuramoyl-L-alanyl-D-gamma-glutamyl-meso-2,6-diaminopimelate [internal_Species] => Exchange compartment metabolite ugmd [exchange] Closed in the default model.

318. Exchange for 1hdecg3p_c_ecoli1 from single species ecoli1 to exchange compartment (EXCHG_ecoli1_1hdecg3p_c_to_1hdecg3p)
   1-hexadecanoyl-sn-glycerol3-phosphate [internal_Species] => Exchange compartment metabolite 1hdecg3p [exchange] Closed in the default model.

319. Exchange for 2dmmq8_c_ecoli1 from single species ecoli1 to exchange compartment (EXCHG_ecoli1_2dmmq8_c_to_2dmmq8)
   2-Demethylmenaquinone8 [internal_Species] => Exchange compartment metabolite 2dmmq8 [exchange] Closed in the default model.

320. Exchange for flxso_c_ecoli1 from single species ecoli1 to exchange compartment (EXCHG_ecoli1_flxso_c_to_flxso)
   flavodoxinsemioxidized [internal_Species] => Exchange compartment metabolite flxso [exchange] Closed in the default model.

321. Exchange for phpyr_c_ecoli1 from single species ecoli1 to exchange compartment (EXCHG_ecoli1_phpyr_c_to_phpyr)
   Phenylpyruvate [internal_Species] => Exchange compartment metabolite phpyr [exchange] Closed in the default model.

322. Exchange for glutrna_c_ecoli1 from single species ecoli1 to exchange compartment (EXCHG_ecoli1_glutrna_c_to_glutrna)
   L-Glutamyl-tRNA(Glu) [internal_Species] => Exchange compartment metabolite glutrna [exchange] Closed in the default model.

323. Exchange for gly_c_ecoli1 from single species ecoli1 to exchange compartment (EXCHG_ecoli1_gly_c_to_gly)
   Glycine [internal_Species] => Exchange compartment metabolite gly [exchange] Closed in the default model.

324. Exchange for dhptd_c_ecoli1 from single species ecoli1 to exchange compartment (EXCHG_ecoli1_dhptd_c_to_dhptd)
   4,5-dihydroxy-2,3-pentanedione [internal_Species] => Exchange compartment metabolite dhptd [exchange] Closed in the default model.

325. Exchange for td2coa_c_ecoli1 from single species ecoli1 to exchange compartment (EXCHG_ecoli1_td2coa_c_to_td2coa)
   trans-Tetradec-2-enoyl-CoA [internal_Species] => Exchange compartment metabolite td2coa [exchange] Closed in the default model.

326. Exchange for ahdt_c_ecoli1 from single species ecoli1 to exchange compartment (EXCHG_ecoli1_ahdt_c_to_ahdt)
   2-Amino-4-hydroxy-6-(erythro-1,2,3-trihydroxypropyl)dihydropteridinetriphosphate [internal_Species] => Exchange compartment metabolite ahdt [exchange] Closed in the default model.

327. Exchange for flxr_c_ecoli1 from single species ecoli1 to exchange compartment (EXCHG_ecoli1_flxr_c_to_flxr)
   Flavodoxinreduced [internal_Species] => Exchange compartment metabolite flxr [exchange] Closed in the default model.

328. Exchange for cpmp_c_ecoli1 from single species ecoli1 to exchange compartment (EXCHG_ecoli1_cpmp_c_to_cpmp)
   cyclicpyranopterinmonophosphate [internal_Species] => Exchange compartment metabolite cpmp [exchange] Closed in the default model.

329. Exchange for 3dhq_c_ecoli1 from single species ecoli1 to exchange compartment (EXCHG_ecoli1_3dhq_c_to_3dhq)
   3-Dehydroquinate [internal_Species] => Exchange compartment metabolite 3dhq [exchange] Closed in the default model.

330. Exchange for hdca_c_ecoli1 from single species ecoli1 to exchange compartment (EXCHG_ecoli1_hdca_c_to_hdca)
   Hexadecanoate(n-C16:0) [internal_Species] => Exchange compartment metabolite hdca [exchange] Closed in the default model.

331. Exchange for btcoa_c_ecoli1 from single species ecoli1 to exchange compartment (EXCHG_ecoli1_btcoa_c_to_btcoa)
   Butanoyl-CoA [internal_Species] => Exchange compartment metabolite btcoa [exchange] Closed in the default model.

332. Exchange for 2mahmp_c_ecoli1 from single species ecoli1 to exchange compartment (EXCHG_ecoli1_2mahmp_c_to_2mahmp)
   2-Methyl-4-amino-5-hydroxymethylpyrimidinediphosphate [internal_Species] => Exchange compartment metabolite 2mahmp [exchange] Closed in the default model.

333. Exchange for 3hhcoa_c_ecoli1 from single species ecoli1 to exchange compartment (EXCHG_ecoli1_3hhcoa_c_to_3hhcoa)
   (S)-3-Hydroxyhexanoyl-CoA [internal_Species] => Exchange compartment metabolite 3hhcoa [exchange] Closed in the default model.

334. Exchange for sl26da_c_ecoli1 from single species ecoli1 to exchange compartment (EXCHG_ecoli1_sl26da_c_to_sl26da)
   N-Succinyl-LL-2,6-diaminoheptanedioate [internal_Species] => Exchange compartment metabolite sl26da [exchange] Closed in the default model.

335. Exchange for nh4_p_ecoli1 from single species ecoli1 to exchange compartment (EXCHG_ecoli1_nh4_p_to_nh4)
   Exchange compartment metabolite nh4 [exchange] => Ammonium [internal_Species]

336. Exchange for lipidA_c_ecoli1 from single species ecoli1 to exchange compartment (EXCHG_ecoli1_lipidA_c_to_lipidA)
   2,3,2#3#-Tetrakis(beta-hydroxymyristoyl)-D-glucosaminyl-1,6-beta-D-glucosamine1,4#-bisphosphate [internal_Species] => Exchange compartment metabolite lipidA [exchange] Closed in the default model.

337. Exchange for glu__D_c_ecoli1 from single species ecoli1 to exchange compartment (EXCHG_ecoli1_glu__D_c_to_glu__D)
   D-Glutamate [internal_Species] => Exchange compartment metabolite glu__D [exchange] Closed in the default model.

338. Exchange for dnad_c_ecoli1 from single species ecoli1 to exchange compartment (EXCHG_ecoli1_dnad_c_to_dnad)
   Deamino-NAD+ [internal_Species] => Exchange compartment metabolite dnad [exchange] Closed in the default model.

339. Exchange for phthr_c_ecoli1 from single species ecoli1 to exchange compartment (EXCHG_ecoli1_phthr_c_to_phthr)
   O-Phospho-4-hydroxy-L-threonine [internal_Species] => Exchange compartment metabolite phthr [exchange] Closed in the default model.

340. Exchange for malACP_c_ecoli1 from single species ecoli1 to exchange compartment (EXCHG_ecoli1_malACP_c_to_malACP)
   Malonyl-[acyl-carrierprotein] [internal_Species] => Exchange compartment metabolite malACP [exchange] Closed in the default model.

341. Exchange for skm5p_c_ecoli1 from single species ecoli1 to exchange compartment (EXCHG_ecoli1_skm5p_c_to_skm5p)
   Shikimate5-phosphate [internal_Species] => Exchange compartment metabolite skm5p [exchange] Closed in the default model.

342. Exchange for 1hdec9eg3p_c_ecoli1 from single species ecoli1 to exchange compartment (EXCHG_ecoli1_1hdec9eg3p_c_to_1hdec9eg3p)
   1-hexadec-9-enoyl-sn-glycerol3-phosphate [internal_Species] => Exchange compartment metabolite 1hdec9eg3p [exchange] Closed in the default model.

343. Exchange for alac__S_c_ecoli1 from single species ecoli1 to exchange compartment (EXCHG_ecoli1_alac__S_c_to_alac__S)
   (S)-2-Acetolactate [internal_Species] => Exchange compartment metabolite alac__S [exchange] Closed in the default model.

344. Exchange for amob_c_ecoli1 from single species ecoli1 to exchange compartment (EXCHG_ecoli1_amob_c_to_amob)
   S-Adenosyl-4-methylthio-2-oxobutanoate [internal_Species] => Exchange compartment metabolite amob [exchange]

345. Exchange for dhpmp_c_ecoli1 from single species ecoli1 to exchange compartment (EXCHG_ecoli1_dhpmp_c_to_dhpmp)
   Dihydroneopterinmonophosphate [internal_Species] => Exchange compartment metabolite dhpmp [exchange] Closed in the default model.

346. Exchange for orot5p_c_ecoli1 from single species ecoli1 to exchange compartment (EXCHG_ecoli1_orot5p_c_to_orot5p)
   Orotidine5#-phosphate [internal_Species] => Exchange compartment metabolite orot5p [exchange] Closed in the default model.

347. Exchange for acald_c_ecoli1 from single species ecoli1 to exchange compartment (EXCHG_ecoli1_acald_c_to_acald)
   Acetaldehyde [internal_Species] => Exchange compartment metabolite acald [exchange] Closed in the default model.

348. Exchange for 3hocoa_c_ecoli1 from single species ecoli1 to exchange compartment (EXCHG_ecoli1_3hocoa_c_to_3hocoa)
   (S)-3-Hydroxyoctanoyl-CoA [internal_Species] => Exchange compartment metabolite 3hocoa [exchange] Closed in the default model.

349. Exchange for 2pg_c_ecoli1 from single species ecoli1 to exchange compartment (EXCHG_ecoli1_2pg_c_to_2pg)
   D-Glycerate2-phosphate [internal_Species] => Exchange compartment metabolite 2pg [exchange] Closed in the default model.

350. Exchange for arg__L_c_ecoli1 from single species ecoli1 to exchange compartment (EXCHG_ecoli1_arg__L_c_to_arg__L)
   L-Arginine [internal_Species] => Exchange compartment metabolite arg__L [exchange] Closed in the default model.

351. Exchange for dgtp_c_ecoli1 from single species ecoli1 to exchange compartment (EXCHG_ecoli1_dgtp_c_to_dgtp)
   dGTP [internal_Species] => Exchange compartment metabolite dgtp [exchange] Closed in the default model.

352. Exchange for gcald_c_ecoli1 from single species ecoli1 to exchange compartment (EXCHG_ecoli1_gcald_c_to_gcald)
   Glycolaldehyde [internal_Species] => Exchange compartment metabolite gcald [exchange] Closed in the default model.

353. Exchange for utp_c_ecoli1 from single species ecoli1 to exchange compartment (EXCHG_ecoli1_utp_c_to_utp)
   UTP [internal_Species] => Exchange compartment metabolite utp [exchange] Closed in the default model.

354. Exchange for for_p_ecoli1 from single species ecoli1 to exchange compartment (EXCHG_ecoli1_for_p_to_for)
   Formate [internal_Species] => Exchange compartment metabolite for [exchange]

355. Exchange for orn_c_ecoli1 from single species ecoli1 to exchange compartment (EXCHG_ecoli1_orn_c_to_orn)
   Ornithine [internal_Species] => Exchange compartment metabolite orn [exchange] Closed in the default model.

356. Exchange for hdcap_c_ecoli1 from single species ecoli1 to exchange compartment (EXCHG_ecoli1_hdcap_c_to_hdcap)
   Hexadecanoyl-phosphate(n-C16:0) [internal_Species] => Exchange compartment metabolite hdcap [exchange] Closed in the default model.

357. Exchange for meoh_p_ecoli1 from single species ecoli1 to exchange compartment (EXCHG_ecoli1_meoh_p_to_meoh)
   Methanol [internal_Species] => Exchange compartment metabolite meoh [exchange]

358. Exchange for hdd2coa_c_ecoli1 from single species ecoli1 to exchange compartment (EXCHG_ecoli1_hdd2coa_c_to_hdd2coa)
   trans-Hexadec-2-enoyl-CoA [internal_Species] => Exchange compartment metabolite hdd2coa [exchange] Closed in the default model.

359. Exchange for fad_c_ecoli1 from single species ecoli1 to exchange compartment (EXCHG_ecoli1_fad_c_to_fad)
   Flavinadeninedinucleotideoxidized [internal_Species] => Exchange compartment metabolite fad [exchange] Closed in the default model.

360. Exchange for ugmda_c_ecoli1 from single species ecoli1 to exchange compartment (EXCHG_ecoli1_ugmda_c_to_ugmda)
   UDP-N-acetylmuramoyl-L-alanyl-D-glutamyl-meso-2,6-diaminopimeloyl-D-alanyl-D-alanine [internal_Species] => Exchange compartment metabolite ugmda [exchange] Closed in the default model.

361. Exchange for dttp_c_ecoli1 from single species ecoli1 to exchange compartment (EXCHG_ecoli1_dttp_c_to_dttp)
   dTTP [internal_Species] => Exchange compartment metabolite dttp [exchange] Closed in the default model.

362. Exchange for 6hmhpt_c_ecoli1 from single species ecoli1 to exchange compartment (EXCHG_ecoli1_6hmhpt_c_to_6hmhpt)
   6-hydroxymethyldihydropterin [internal_Species] => Exchange compartment metabolite 6hmhpt [exchange] Closed in the default model.

363. Exchange for 2me4p_c_ecoli1 from single species ecoli1 to exchange compartment (EXCHG_ecoli1_2me4p_c_to_2me4p)
   2-C-methyl-D-erythritol4-phosphate [internal_Species] => Exchange compartment metabolite 2me4p [exchange] Closed in the default model.

364. Exchange for 2obut_c_ecoli1 from single species ecoli1 to exchange compartment (EXCHG_ecoli1_2obut_c_to_2obut)
   2-Oxobutanoate [internal_Species] => Exchange compartment metabolite 2obut [exchange] Closed in the default model.

365. Exchange for 2mecdp_c_ecoli1 from single species ecoli1 to exchange compartment (EXCHG_ecoli1_2mecdp_c_to_2mecdp)
   2-C-methyl-D-erythritol2,4-cyclodiphosphate [internal_Species] => Exchange compartment metabolite 2mecdp [exchange] Closed in the default model.

366. Exchange for q8h2_c_ecoli1 from single species ecoli1 to exchange compartment (EXCHG_ecoli1_q8h2_c_to_q8h2)
   Ubiquinol-8 [internal_Species] => Exchange compartment metabolite q8h2 [exchange] Closed in the default model.

367. Exchange for 3oocoa_c_ecoli1 from single species ecoli1 to exchange compartment (EXCHG_ecoli1_3oocoa_c_to_3oocoa)
   3-Oxooctanoyl-CoA [internal_Species] => Exchange compartment metabolite 3oocoa [exchange] Closed in the default model.

368. Exchange for xmp_c_ecoli1 from single species ecoli1 to exchange compartment (EXCHG_ecoli1_xmp_c_to_xmp)
   Xanthosine5#-phosphate [internal_Species] => Exchange compartment metabolite xmp [exchange] Closed in the default model.

369. Exchange for o2_p_ecoli1 from single species ecoli1 to exchange compartment (EXCHG_ecoli1_o2_p_to_o2)
   Exchange compartment metabolite o2 [exchange] => O2 [internal_Species]

370. Exchange for thmpp_c_ecoli1 from single species ecoli1 to exchange compartment (EXCHG_ecoli1_thmpp_c_to_thmpp)
   Thiaminediphosphate [internal_Species] => Exchange compartment metabolite thmpp [exchange] Closed in the default model.

371. Exchange for fpram_c_ecoli1 from single species ecoli1 to exchange compartment (EXCHG_ecoli1_fpram_c_to_fpram)
   2-(Formamido)-N1-(5-phospho-D-ribosyl)acetamidine [internal_Species] => Exchange compartment metabolite fpram [exchange] Closed in the default model.

372. Exchange for gthrd_c_ecoli1 from single species ecoli1 to exchange compartment (EXCHG_ecoli1_gthrd_c_to_gthrd)
   Reducedglutathione [internal_Species] => Exchange compartment metabolite gthrd [exchange] Closed in the default model.

373. Exchange for ni2_p_ecoli1 from single species ecoli1 to exchange compartment (EXCHG_ecoli1_ni2_p_to_ni2)
   nickel [internal_Species] => Exchange compartment metabolite ni2 [exchange] Closed in the default model.

374. Exchange for pmtcoa_c_ecoli1 from single species ecoli1 to exchange compartment (EXCHG_ecoli1_pmtcoa_c_to_pmtcoa)
   Palmitoyl-CoA(n-C16:0CoA) [internal_Species] => Exchange compartment metabolite pmtcoa [exchange] Closed in the default model.

375. Exchange for val__L_c_ecoli1 from single species ecoli1 to exchange compartment (EXCHG_ecoli1_val__L_c_to_val__L)
   L-Valine [internal_Species] => Exchange compartment metabolite val__L [exchange] Closed in the default model.

376. Exchange for dcamp_c_ecoli1 from single species ecoli1 to exchange compartment (EXCHG_ecoli1_dcamp_c_to_dcamp)
   N6-(1,2-Dicarboxyethyl)-AMP [internal_Species] => Exchange compartment metabolite dcamp [exchange] Closed in the default model.

377. Exchange for 4crsol_c_ecoli1 from single species ecoli1 to exchange compartment (EXCHG_ecoli1_4crsol_c_to_4crsol)
   p-Cresol [internal_Species] => Exchange compartment metabolite 4crsol [exchange]

378. Exchange for dad__5_c_ecoli1 from single species ecoli1 to exchange compartment (EXCHG_ecoli1_dad__5_c_to_dad__5)
   5#-Deoxyadenosine [internal_Species] => Exchange compartment metabolite dad__5 [exchange] Closed in the default model.

379. Exchange for dhor__S_c_ecoli1 from single species ecoli1 to exchange compartment (EXCHG_ecoli1_dhor__S_c_to_dhor__S)
   (S)-Dihydroorotate [internal_Species] => Exchange compartment metabolite dhor__S [exchange] Closed in the default model.

380. Exchange for ps161_c_ecoli1 from single species ecoli1 to exchange compartment (EXCHG_ecoli1_ps161_c_to_ps161)
   phosphatidylserine(dihexadec-9-enoyl,n-C16:1) [internal_Species] => Exchange compartment metabolite ps161 [exchange] Closed in the default model.

381. Exchange for chor_c_ecoli1 from single species ecoli1 to exchange compartment (EXCHG_ecoli1_chor_c_to_chor)
   chorismate [internal_Species] => Exchange compartment metabolite chor [exchange] Closed in the default model.

382. Exchange for u3hga_c_ecoli1 from single species ecoli1 to exchange compartment (EXCHG_ecoli1_u3hga_c_to_u3hga)
   UDP-3-O-(3-hydroxytetradecanoyl)-D-glucosamine [internal_Species] => Exchange compartment metabolite u3hga [exchange] Closed in the default model.

383. Exchange for 3mop_c_ecoli1 from single species ecoli1 to exchange compartment (EXCHG_ecoli1_3mop_c_to_3mop)
   (S)-3-Methyl-2-oxopentanoate [internal_Species] => Exchange compartment metabolite 3mop [exchange] Closed in the default model.

384. Exchange for kdo8p_c_ecoli1 from single species ecoli1 to exchange compartment (EXCHG_ecoli1_kdo8p_c_to_kdo8p)
   3-Deoxy-D-manno-octulosonate8-phosphate [internal_Species] => Exchange compartment metabolite kdo8p [exchange] Closed in the default model.

385. Exchange for lipidAds_c_ecoli1 from single species ecoli1 to exchange compartment (EXCHG_ecoli1_lipidAds_c_to_lipidAds)
   LipidADisaccharide [internal_Species] => Exchange compartment metabolite lipidAds [exchange] Closed in the default model.

386. Exchange for hmbil_c_ecoli1 from single species ecoli1 to exchange compartment (EXCHG_ecoli1_hmbil_c_to_hmbil)
   Hydroxymethylbilane [internal_Species] => Exchange compartment metabolite hmbil [exchange] Closed in the default model.

387. Exchange for his__L_c_ecoli1 from single species ecoli1 to exchange compartment (EXCHG_ecoli1_his__L_c_to_his__L)
   L-Histidine [internal_Species] => Exchange compartment metabolite his__L [exchange] Closed in the default model.

388. Exchange for 8aonn_c_ecoli1 from single species ecoli1 to exchange compartment (EXCHG_ecoli1_8aonn_c_to_8aonn)
   8-Amino-7-oxononanoate [internal_Species] => Exchange compartment metabolite 8aonn [exchange] Closed in the default model.

389. Exchange for 3c3hmp_c_ecoli1 from single species ecoli1 to exchange compartment (EXCHG_ecoli1_3c3hmp_c_to_3c3hmp)
   3-Carboxy-3-hydroxy-4-methylpentanoate [internal_Species] => Exchange compartment metabolite 3c3hmp [exchange] Closed in the default model.

390. Exchange for 2oph_c_ecoli1 from single species ecoli1 to exchange compartment (EXCHG_ecoli1_2oph_c_to_2oph)
   2-Octaprenylphenol [internal_Species] => Exchange compartment metabolite 2oph [exchange] Closed in the default model.

391. Exchange for iscs_c_ecoli1 from single species ecoli1 to exchange compartment (EXCHG_ecoli1_iscs_c_to_iscs)
   IscSsulfuracceptorprotein [internal_Species] => Exchange compartment metabolite iscs [exchange] Closed in the default model.

392. Exchange for na1_p_ecoli1 from single species ecoli1 to exchange compartment (EXCHG_ecoli1_na1_p_to_na1)
   Sodium [internal_Species] => Exchange compartment metabolite na1 [exchange] Closed in the default model.

393. Exchange for dad__2_c_ecoli1 from single species ecoli1 to exchange compartment (EXCHG_ecoli1_dad__2_c_to_dad__2)
   Deoxyadenosine [internal_Species] => Exchange compartment metabolite dad__2 [exchange] Closed in the default model.

394. Exchange for 2ddg6p_c_ecoli1 from single species ecoli1 to exchange compartment (EXCHG_ecoli1_2ddg6p_c_to_2ddg6p)
   2-Dehydro-3-deoxy-D-gluconate6-phosphate [internal_Species] => Exchange compartment metabolite 2ddg6p [exchange] Closed in the default model.

395. Exchange for mptamp_c_ecoli1 from single species ecoli1 to exchange compartment (EXCHG_ecoli1_mptamp_c_to_mptamp)
   adenylatedmolybdopterin [internal_Species] => Exchange compartment metabolite mptamp [exchange] Closed in the default model.

396. Exchange for pppg9_c_ecoli1 from single species ecoli1 to exchange compartment (EXCHG_ecoli1_pppg9_c_to_pppg9)
   ProtoporphyrinogenIX [internal_Species] => Exchange compartment metabolite pppg9 [exchange] Closed in the default model.

397. Exchange for s7p_c_ecoli1 from single species ecoli1 to exchange compartment (EXCHG_ecoli1_s7p_c_to_s7p)
   Sedoheptulose7-phosphate [internal_Species] => Exchange compartment metabolite s7p [exchange] Closed in the default model.

398. Exchange for pro__L_p_ecoli1 from single species ecoli1 to exchange compartment (EXCHG_ecoli1_pro__L_p_to_pro__L)
   L-Proline [internal_Species] => Exchange compartment metabolite pro__L [exchange] Closed in the default model.

399. Exchange for 4ampm_c_ecoli1 from single species ecoli1 to exchange compartment (EXCHG_ecoli1_4ampm_c_to_4ampm)
   4-Amino-2-methyl-5-phosphomethylpyrimidine [internal_Species] => Exchange compartment metabolite 4ampm [exchange] Closed in the default model.

400. Exchange for ppp9_c_ecoli1 from single species ecoli1 to exchange compartment (EXCHG_ecoli1_ppp9_c_to_ppp9)
   Protoporphyrin [internal_Species] => Exchange compartment metabolite ppp9 [exchange] Closed in the default model.

401. Exchange for so3_c_ecoli1 from single species ecoli1 to exchange compartment (EXCHG_ecoli1_so3_c_to_so3)
   Sulfite [internal_Species] => Exchange compartment metabolite so3 [exchange] Closed in the default model.

402. Exchange for hdcea_c_ecoli1 from single species ecoli1 to exchange compartment (EXCHG_ecoli1_hdcea_c_to_hdcea)
   Hexadecenoate(n-C16:1) [internal_Species] => Exchange compartment metabolite hdcea [exchange] Closed in the default model.

403. Exchange for fadh2_c_ecoli1 from single species ecoli1 to exchange compartment (EXCHG_ecoli1_fadh2_c_to_fadh2)
   Flavinadeninedinucleotidereduced [internal_Species] => Exchange compartment metabolite fadh2 [exchange] Closed in the default model.

404. Exchange for dc2coa_c_ecoli1 from single species ecoli1 to exchange compartment (EXCHG_ecoli1_dc2coa_c_to_dc2coa)
   trans-Dec-2-enoyl-CoA [internal_Species] => Exchange compartment metabolite dc2coa [exchange] Closed in the default model.

405. Exchange for gar_c_ecoli1 from single species ecoli1 to exchange compartment (EXCHG_ecoli1_gar_c_to_gar)
   N1-(5-Phospho-D-ribosyl)glycinamide [internal_Species] => Exchange compartment metabolite gar [exchange] Closed in the default model.

406. Exchange for zn2_p_ecoli1 from single species ecoli1 to exchange compartment (EXCHG_ecoli1_zn2_p_to_zn2)
   Zinc [internal_Species] => Exchange compartment metabolite zn2 [exchange] Closed in the default model.

407. Exchange for pi_p_ecoli1 from single species ecoli1 to exchange compartment (EXCHG_ecoli1_pi_p_to_pi)
   Exchange compartment metabolite pi [exchange] => Phosphate [internal_Species]

408. Exchange for air_c_ecoli1 from single species ecoli1 to exchange compartment (EXCHG_ecoli1_air_c_to_air)
   5-amino-1-(5-phospho-D-ribosyl)imidazole [internal_Species] => Exchange compartment metabolite air [exchange] Closed in the default model.

409. Exchange for 1pyr5c_c_ecoli1 from single species ecoli1 to exchange compartment (EXCHG_ecoli1_1pyr5c_c_to_1pyr5c)
   1-Pyrroline-5-carboxylate [internal_Species] => Exchange compartment metabolite 1pyr5c [exchange] Closed in the default model.

410. Exchange for skm_c_ecoli1 from single species ecoli1 to exchange compartment (EXCHG_ecoli1_skm_c_to_skm)
   Shikimate [internal_Species] => Exchange compartment metabolite skm [exchange] Closed in the default model.

411. Exchange for uamr_c_ecoli1 from single species ecoli1 to exchange compartment (EXCHG_ecoli1_uamr_c_to_uamr)
   UDP-N-acetylmuramate [internal_Species] => Exchange compartment metabolite uamr [exchange] Closed in the default model.

412. Exchange for udcpdp_c_ecoli1 from single species ecoli1 to exchange compartment (EXCHG_ecoli1_udcpdp_c_to_udcpdp)
   Undecaprenyldiphosphate [internal_Species] => Exchange compartment metabolite udcpdp [exchange] Closed in the default model.

413. Exchange for so4_p_ecoli1 from single species ecoli1 to exchange compartment (EXCHG_ecoli1_so4_p_to_so4)
   Exchange compartment metabolite so4 [exchange] => Sulfate [internal_Species]

414. Exchange for uacgam_c_ecoli1 from single species ecoli1 to exchange compartment (EXCHG_ecoli1_uacgam_c_to_uacgam)
   UDP-N-acetyl-D-glucosamine [internal_Species] => Exchange compartment metabolite uacgam [exchange] Closed in the default model.

415. Exchange for egmeACP_c_ecoli1 from single species ecoli1 to exchange compartment (EXCHG_ecoli1_egmeACP_c_to_egmeACP)
   Enoylglutaryl-[acyl-carrierprotein]methylester [internal_Species] => Exchange compartment metabolite egmeACP [exchange] Closed in the default model.

416. Exchange for r1p_c_ecoli1 from single species ecoli1 to exchange compartment (EXCHG_ecoli1_r1p_c_to_r1p)
   alpha-D-Ribose1-phosphate [internal_Species] => Exchange compartment metabolite r1p [exchange] Closed in the default model.

417. Exchange for ohpb_c_ecoli1 from single species ecoli1 to exchange compartment (EXCHG_ecoli1_ohpb_c_to_ohpb)
   2-Oxo-3-hydroxy-4-phosphobutanoate [internal_Species] => Exchange compartment metabolite ohpb [exchange] Closed in the default model.

418. Exchange for thdp_c_ecoli1 from single species ecoli1 to exchange compartment (EXCHG_ecoli1_thdp_c_to_thdp)
   2,3,4,5-Tetrahydrodipicolinate [internal_Species] => Exchange compartment metabolite thdp [exchange] Closed in the default model.

419. Exchange for sl2a6o_c_ecoli1 from single species ecoli1 to exchange compartment (EXCHG_ecoli1_sl2a6o_c_to_sl2a6o)
   N-Succinyl-2-L-amino-6-oxoheptanedioate [internal_Species] => Exchange compartment metabolite sl2a6o [exchange] Closed in the default model.

420. Exchange for fmn_c_ecoli1 from single species ecoli1 to exchange compartment (EXCHG_ecoli1_fmn_c_to_fmn)
   FMN [internal_Species] => Exchange compartment metabolite fmn [exchange] Closed in the default model.

421. Exchange for cbp_c_ecoli1 from single species ecoli1 to exchange compartment (EXCHG_ecoli1_cbp_c_to_cbp)
   Carbamoylphosphate [internal_Species] => Exchange compartment metabolite cbp [exchange] Closed in the default model.

422. Exchange for 4mpetz_c_ecoli1 from single species ecoli1 to exchange compartment (EXCHG_ecoli1_4mpetz_c_to_4mpetz)
   4-Methyl-5-(2-phosphoethyl)-thiazole [internal_Species] => Exchange compartment metabolite 4mpetz [exchange] Closed in the default model.

423. Exchange for indole_c_ecoli1 from single species ecoli1 to exchange compartment (EXCHG_ecoli1_indole_c_to_indole)
   Indole [internal_Species] => Exchange compartment metabolite indole [exchange] Closed in the default model.

424. Exchange for h_p_ecoli1 from single species ecoli1 to exchange compartment (EXCHG_ecoli1_h_p_to_h)
   H+ [internal_Species] <=> Exchange compartment metabolite h [exchange]

425. Exchange for h_p_ecoli2 from single species ecoli2 to exchange compartment (EXCHG_ecoli2_h_p_to_h)
   H+ [internal_Species] <=> Exchange compartment metabolite h [exchange]

426. Exchange for h_p_ecoli3 from single species ecoli3 to exchange compartment (EXCHG_ecoli3_h_p_to_h)
   H+ [internal_Species] <=> Exchange compartment metabolite h [exchange]